One subsystem of Shewanella_SEED_model (Waschina/gapseqEval), a genome-scale metabolic model of an organism or community that the file does not name: 5 reactions and 3 genes.
The model file names no subsystems; reactions are grouped by the subsystem or pathway that their identifiers have in BiGG, VMH, KEGG or MetaCyc, so a group may be only a fragment of its pathway.

1. ATP:4-amino-5-hydroxymethyl-2-methylpyrimidine 5-phosphotransferase, EC 2.7.1.49
   ATP + Toxopyrimidine <=> ADP + H+ + 4-Amino-5-phosphomethyl-2-methylpyrimidine  (cytosol_0)
   Genes: 6666666.524381.peg.2380

2. ATP:4-amino-2-methyl-5-phosphomethylpyrimidine phosphotransferase, EC 2.7.4.7
   ATP + H+ + 4-Amino-5-phosphomethyl-2-methylpyrimidine <=> ADP + 4-Amino-2-methyl-5-diphosphomethylpyrimidine  (cytosol_0)
   Genes: 6666666.524381.peg.2380

3. 2 methyl 4 amino 5 hydroxymethylpyrimidine diphosphate 4 methyl 5 2 phosphoethyl thiazole 2 methyl 4 aminopyridine 5 methenyltransferase, EC 2.5.1.3
   4-Methyl-5--2-phosphoethyl-thiazole + 4-Amino-2-methyl-5-diphosphomethylpyrimidine <=> PPi + Thiamine phosphate  (cytosol_0)
   Genes: 6666666.524381.peg.2380

4. ATP:thiamin-phosphate phosphotransferase, EC 2.7.4.16
   ATP + H+ + Thiamine phosphate <=> ADP + TPP  (cytosol_0)
   Genes: 6666666.524381.peg.3396

5. 1-Deoxy-D-xylulose-5-phosphate pyruvate-lyase (carboxylating), EC 2.2.1.7
   Pyruvate + H+ + Glyceraldehyde3-phosphate => CO2 + 1-deoxy-D-xylulose5-phosphate  (cytosol_0)
   Genes: 6666666.524381.peg.1487

Genes: 6666666.524381.peg.2380, 6666666.524381.peg.1487, 6666666.524381.peg.3396

Subsystem: Thiamine metabolism